One subsystem of SRR9221938.asm1 (Gibbons-Lab/2021_microbiome_course_data), a genome-scale metabolic model of an organism or community that the file does not name: 5 reactions and 7 genes.
The model file names no subsystems; reactions are grouped by the subsystem or pathway that their identifiers have in BiGG, VMH, KEGG or MetaCyc, so a group may be only a fragment of its pathway.

reaction | equation | compartment | EC | gene rule | PMID
Malic enzyme (NAD) | L-Malate + Nicotinamide adenine dinucleotide -> CO2 + Nicotinamide adenine dinucleotide - reduced + Pyruvate | cytosol | 1.1.1.38, 1.1.1.39 | k141_43_9 or k141_96_14 | -
Malic enzyme (NADP) | L-Malate + Nicotinamide adenine dinucleotide phosphate -> CO2 + Nicotinamide adenine dinucleotide phosphate - reduced + Pyruvate | cytosol | 1.1.1.40 | k141_43_9 or k141_96_14 | -
Inorganic diphosphatase | H2O + Diphosphate -> H+ + 2 Phosphate | cytosol | 3.6.1.1 | k141_132_2 or k141_146_3 or k141_178_33 | -
Phosphoenolpyruvate carboxylase | CO2 + H2O + Phosphoenolpyruvate -> H+ + Oxaloacetate + Phosphate | cytosol | 4.1.1.31 | k141_126_6 | -
Phosphoenolpyruvate carboxykinase | ATP + Oxaloacetate -> ADP + CO2 + Phosphoenolpyruvate | cytosol | 4.1.1.49 | k141_167_20 | -

Genes: k141_43_9, k141_96_14, k141_132_2, k141_146_3, k141_178_33, k141_126_6, k141_167_20

Subsystem: Anaplerotic Reactions